Path2Models BMID000000141827: Folate biosynthesis
Organism: Hydrogenobaculum sp. 3684
15 reactions and 11 genes.
The model assigns no subsystems; reactions are grouped by the KEGG pathway of their KEGG reaction, so a group may be only a fragment of its pathway. Arrows are two-way because the pipeline did not curate directions.

1. chorismate:L-glutamine aminotransferase, EC 2.6.1.85
   chorismate + L-glutamine ⇌ 4-amino-4-deoxychorismate + L-glutamate  (intracellular)
   Genes: hyd:Hyd3684_1317
   Evidence: PMID 9847135

2. Tetrahydrofolyl-[Glu](n):L-glutamate gamma-ligase (ADP-forming), EC 6.3.2.17
   ATP(3-) + tetrahydrofolyl-(Glu)n(0) + L-glutamate ⇌ adenosine 5'-(trihydrogen diphosphate) + phosphate + tetrahydrofolyl-(Glu)n(0)  (intracellular)
   Genes: hyd:Hyd3684_1566
   Evidence: PMID 9847135

3. Tetrahydrofolate:L-glutamate gamma-ligase (ADP-forming), EC 6.3.2.17
   ATP(3-) + N-[4-({[(6S)-2-amino-4-oxo-3,4,5,6,7,8-hexahydropteridin-6-yl]methyl}amino)benzoyl]-L-glutamate + L-glutamate ⇌ adenosine 5'-(trihydrogen diphosphate) + phosphate + N-[(4-{[(2-amino-4-oxo-3,4,5,6,7,8-hexahydropteridin-6-yl)methyl]amino}phenyl)carbonyl]-L-gamma-glutamyl-L-glutamic acid + protium(1+)  (intracellular)
   Genes: hyd:Hyd3684_1566
   Evidence: PMID 9847135

4. 7,8-dihydropteroate:L-glutamate ligase (ADP-forming), EC 6.3.2.12
   2 ATP(3-) + 4-{[(2-amino-4-oxo-3,4,7,8-tetrahydropteridin-6-yl)methyl]amino}benzoate + 3 L-glutamate ⇌ adenosine 5'-(trihydrogen diphosphate) + 4 phosphate + 2 N-(4-{[(2-amino-4-oxo-3,4,7,8-tetrahydropteridin-6-yl)methyl]amino}benzoyl)-L-glutamic acid + 4 protium(1+) + H2O + dioxidocarbon  (intracellular)
   Genes: hyd:Hyd3684_1566
   Evidence: PMID 9847135

5. 4-amino-4-deoxychorismate pyruvate-lyase, EC 4.1.3.38
   4-amino-4-deoxychorismate ⇌ 4-aminobenzoate + pyruvate + protium(1+)  (intracellular)
   Genes: hyd:Hyd3684_1318
   Evidence: PMID 9847135

6. 2-amino-4-hydroxy-6-hydroxymethyl-7,8-dihydropteridine-diphosphate:4-aminobenzoate 2-amino-4-hydroxydihydropteridine-6-methenyltransferase, EC 2.5.1.15
   (2-amino-4-hydroxy-7,8-dihydropteridin-6-yl)methyl trihydrogen diphosphate + 4-aminobenzoate ⇌ diphosphate + 4-{[(2-amino-4-oxo-3,4,7,8-tetrahydropteridin-6-yl)methyl]amino}benzoate + protium(1+)  (intracellular)
   Genes: hyd:Hyd3684_0005
   Evidence: PMID 9847135

7. 2-amino-4-hydroxy-6-hydroxymethyl-7,8-dihydropteridine:4-aminobenzoate 2-amino-4-hydroxydihydropteridine-6-methenyltransferase, EC 2.5.1.15
   2-amino-4-hydroxy-6-hydroxymethyl-7,8-dihydropteridine + 4-aminobenzoate ⇌ 4-{[(2-amino-4-oxo-3,4,7,8-tetrahydropteridin-6-yl)methyl]amino}benzoate + H2O  (intracellular)
   Genes: hyd:Hyd3684_0005
   Evidence: PMID 9847135

8. ATP:2-amino-4-hydroxy-6-hydroxymethyl-7,8-dihydropteridine 6'-pyrophosphotransferase, EC 2.7.6.3
   ATP(3-) + 2-amino-4-hydroxy-6-hydroxymethyl-7,8-dihydropteridine ⇌ 5'-O-phosphonatoadenosine + (2-amino-4-hydroxy-7,8-dihydropteridin-6-yl)methyl trihydrogen diphosphate + protium(1+)  (intracellular)
   Genes: hyd:Hyd3684_0535
   Evidence: PMID 9847135

9. 2-Amino-4-hydroxy-6-(erythro-1,2,3-trihydroxypropyl) dihydropteridine triphosphate hydrolase, EC 3.5.4.16
   2,5-Diamino-6-(5'-triphosphoryl-3',4'-trihydroxy-2'-oxopentyl)-amino-4-oxopyrimidine ⇌ (2R,3S)-3-(2-amino-4-oxo-3,4,7,8-tetrahydropteridin-6-yl)-2,3-dihydroxypropyl tetrahydrogen triphosphate + H2O + 3 protium(1+)  (intracellular)
   Genes: hyd:Hyd3684_0022
   Evidence: PMID 9847135

10. 2-amino-4-hydroxy-6-(erythro-1,2,3-trihydroxypropyl) dihydropteridine triphosphate lyase, EC 4.2.3.12
   (2R,3S)-3-(2-amino-4-oxo-3,4,7,8-tetrahydropteridin-6-yl)-2,3-dihydroxypropyl tetrahydrogen triphosphate ⇌ 1-(2-amino-4-oxo-3,4,5,6,7,8-hexahydropteridin-6-yl)propane-1,2-dione + triphosphoric acid  (intracellular)
   Genes: hyd:Hyd3684_1119 or hyd:Hyd3684_1273
   Evidence: PMID 9847135

11. 2,5-Diaminopyrimidine nucleoside triphosphate mutase, EC 3.5.4.16
   N-(2,5-diamino-6-oxo-1,6-dihydropyrimidin-4-yl)-5-O-(hydroxy{[hydroxy(phosphonooxy)phosphoryl]oxy}phosphoryl)-beta-D-ribofuranosylamine + 3 protium(1+) ⇌ 2,5-Diamino-6-(5'-triphosphoryl-3',4'-trihydroxy-2'-oxopentyl)-amino-4-oxopyrimidine  (intracellular)
   Genes: hyd:Hyd3684_0022
   Evidence: PMID 9847135

12. formamidopyrimidine nucleoside triphosphate amidohydrolase, EC 3.5.4.16
   Formamidopyrimidine nucleoside triphosphate + H2O ⇌ N-(2,5-diamino-6-oxo-1,6-dihydropyrimidin-4-yl)-5-O-(hydroxy{[hydroxy(phosphonooxy)phosphoryl]oxy}phosphoryl)-beta-D-ribofuranosylamine + formate + 4 protium(1+)  (intracellular)
   Genes: hyd:Hyd3684_0022
   Evidence: PMID 9847135

13. GTP 8,9-hydrolase, EC 3.5.4.16
   GTP(3-) + H2O + 3 protium(1+) ⇌ Formamidopyrimidine nucleoside triphosphate  (intracellular)
   Genes: hyd:Hyd3684_0022
   Evidence: PMID 9847135

14. GTP 8,9-lyase (cyclic pyranopterin monophosphate-forming), EC 4.1.99.18
   GTP(3-) + H2O ⇌ (4aR,5aR,11aR,12aS)-8-amino-2,12,12-trihydroxy-4a,5a,6,9,11,11a,12,12a-octahydro[1,3,2]dioxaphosphinino[4',5':5,6]pyrano[3,2-g]pteridin-10(4H)-one 2-oxide + diphosphate + protium(1+)  (intracellular)
   Genes: hyd:Hyd3684_1514
   Evidence: PMID 9847135

15. R09395
   (4aR,5aR,11aR,12aS)-8-amino-2,12,12-trihydroxy-4a,5a,6,9,11,11a,12,12a-octahydro[1,3,2]dioxaphosphinino[4',5':5,6]pyrano[3,2-g]pteridin-10(4H)-one 2-oxide + 2 Sulfur donor ⇌ [(5aR,8R,9aR)-2-amino-4-oxo-6-sulfanyl-7-sulfido-3,5,5a,8,9a,10-hexahydro-4H-pyrano[3,2-g]pteridin-8-yl]methyl phosphate  (intracellular)
   Genes: hyd:Hyd3684_0658 or hyd:Hyd3684_1515
   Evidence: PMID 9847135